folate transformations I in an organism or community that the file does not name
Subsystem of VYCS01-draft (chinnyy/Gapseq_sponge_MAGs), a genome-scale metabolic model of an organism or community that the file does not name. It holds 6 reactions and 4 genes.

reaction | equation | compartment | EC | gene rule | PMID
rxn00693_c0: 5-Methyltetrahydrofolate:L-homocysteine S-methyltransferase | Homocysteine + 5-Methyltetrahydrofolate => Tetrahydrofolate + L-Methionine | cytosol | 2.1.1.13 | contig_1_1406397_1404052 or contig_1_1407378_1405624 | -
rxn00906_c0: 5,10-methylenetetrahydrofolate:NAD+ oxidoreductase | NAD + 5-10-Methylenetetrahydrofolate <=> NADH + 5-10-Methenyltetrahydrofolate | cytosol | 1.5.1.15 | contig_1_1402447_1403235 | -
rxn00907_c0: 5,10-methylenetetrahydrofolate:NADP+ oxidoreductase | NADP + 5-10-Methylenetetrahydrofolate <=> NADPH + 5-10-Methenyltetrahydrofolate | cytosol | 1.5.1.5 | contig_1_1402447_1403235 | -
rxn01211_c0: 5,10-Methenyltetrahydrofolate 5-hydrolase(decyclizing) | H2O + 5-10-Methenyltetrahydrofolate <=> H+ + 10-Formyltetrahydrofolate | cytosol | 3.5.4.9 | contig_1_1402447_1403235 | -
rxn00691_c0: 10-Formyltetrahydrofolate amidohydrolase | H2O + 10-Formyltetrahydrofolate => H+ + Formate + Tetrahydrofolate | cytosol | 3.5.1.10 | contig_1_378507_377866 | -
rxn16206_c0: 5-methyltetrahydropteroyltri-L-glutamate:L-selenohomocysteine Se-methyltransferase | Selenohomocysteine + 5-Methyltetrahydropteroyltri-L-glutamate <=> Tetrahydropteroyltri-L-glutamate + Selenomethionine | cytosol | 2.1.1.13 | contig_1_1406397_1404052 or contig_1_1407378_1405624 | -